Generated by homology with MetaCyc database (JunGeng/Microbiota-D3): UDP-N-acetyl-D-glucosamine biosynthesis I
Organism: Turicibacter sanguinis
5 reactions and 4 genes.

1. phosphohexose isomerase;phosphoglucose isomerase;glucose-6-phosphate isomerase;Glucose-6-phosphate isomerase;glucose 6-phosphate isomerase (PGLUCISOM-RXN), EC 5.3.1.9
   D-glucose-6-phosphate ⇌ beta-D-fructofuranose 6-phosphate  (system)
   Genes: WP_055244682.1

2. glutamine:fructose-6-phosphate amidotransferase;D-glucosamine-6-phosphate synthase;glutaminemdashfructose-6-phosphate transaminase;glucosamine:fructose-6-phosphate aminotransferase;L-glutaminemdashD-fructose-6-phosphate aminotransferase;glucosamine-fructose-6-phosphate aminotransferase (L-GLN-FRUCT-6-P-AMINOTRANS-RXN), EC 2.6.1.16
   beta-D-fructofuranose 6-phosphate + L-glutamine ⇌ D-Glucosamine phosphate + L-glutamate  (system)
   Genes: WP_055275542.1

3. phosphoglucosamine mutase (5.4.2.10-RXN), EC 5.4.2.10
   D-Glucosamine phosphate ⇌ alpha-D-glucosamine 1-phosphate  (system)
   Genes: WP_055242979.1

4. glucosamine-1-phosphate N-acetyltransferase;glucosamine-1-phosphate acetyltransferase (2.3.1.157-RXN), EC 2.3.1.157
   acetyl-CoA + alpha-D-glucosamine 1-phosphate → CoA + N-acetyl-alpha-D-glucosamine 1-phosphate + H+  (system)
   Genes: WP_055276687.1

5. UDP-N-acetylglucosamine pyrophosphorylase;N-acetylglucosamine-1-phosphate uridylyltransferase;N-acetylglucosamine-1-phosphate uridyltransferase;UDP-N-acetylglucosamine diphosphorylase (NAG1P-URIDYLTRANS-RXN), EC 2.7.7.23
   N-acetyl-alpha-D-glucosamine 1-phosphate + H+ + UTP → diphosphate + UDP-N-acetyl-alpha-D-glucosamine  (system)
   Genes: WP_055276687.1